poly(3-O-beta-D-glucopyranosyl-N-acetylgalactosamine 1-phosphate) wall teichoic acid biosynthesis in an organism or community that the file does not name
Subsystem of C_beijerinckii_13821 (DriesClose/Validation-PaRMMoSaHN), a genome-scale metabolic model of an organism or community that the file does not name. It holds 9 reactions and 32 genes.

1. ATP phosphohydrolase (protein-secreting), EC 7.1.2.2, 3.6.3.14
   H2O + ATP -> Phosphate + H+ + ADP  (cytosol)
   Genes: ((EGBHEG_10040 or EGBHEG_24765) and EGBHEG_24755) or EGBHEG_01105 or EGBHEG_01705 or EGBHEG_01710 or EGBHEG_01790 or EGBHEG_01925 or EGBHEG_01930 or EGBHEG_03140 or EGBHEG_05205 or EGBHEG_05210 or EGBHEG_05660 or EGBHEG_07195 or EGBHEG_07350 or EGBHEG_09485 or EGBHEG_10535 or EGBHEG_13500 or EGBHEG_13505 or EGBHEG_15055 or EGBHEG_15060 or EGBHEG_15100 or EGBHEG_15105 or EGBHEG_16305 or EGBHEG_16310 or EGBHEG_17855 or EGBHEG_18725 or EGBHEG_19315
   KEGG R00086; MetaNetX MNXR96131

2. UDP-N-acetyl-D-glucosamine 2-epimerase, EC 5.1.3.14
   H2O + UDP-N-acetylglucosamine -> UDP + N-Acetyl-D-mannosamine  (cytosol)
   Genes: EGBHEG_08015 or EGBHEG_24720
   KEGG R00414; MetaNetX MNXR105025

3. UDP-N-acetyl-D-glucosamine 2-epimerase, EC 5.1.3.14
   UDP-N-acetylglucosamine <-> UDP-N-acetyl-D-mannosamine  (cytosol)
   Genes: EGBHEG_08015 or EGBHEG_24720
   MetaNetX MNXR105024

4. N-acetyl-D-mannosamine N-acetylmannosaminohydrolase, EC 5.1.3.14
   H2O + UDP-N-acetyl-D-mannosamine -> UDP + N-Acetyl-D-mannosamine  (cytosol)
   Genes: EGBHEG_08015 or EGBHEG_24720
   MetaNetX MNXR107680

5. UDP-N-acetyl-D-mannosamine:N-acetyl-beta-D-glucosaminyldiphosphoundecaprenol beta-1,4-N-acetylmannosaminyltransferase, EC 2.4.1.187
   UDP-N-acetyl-D-mannosamine + Undecaprenyl diphospho N-acetyl-glucosamine <-> UDP + N-Acetyl-beta-D-mannosaminyl-1,4-N-acetyl-D- glucosaminyldiphosphoundecaprenol  (cytosol)
   Genes: EGBHEG_18415
   MetaNetX MNXR109685

6. Teichoic acid (unsubstituted) export, EC 7.5.2.4, 3.6.3.40
   Prenol-45n teichoic acid + Peptidoglycan polymer (n-1 subunits) <-> H+ + Undecaprenylphosphate + glycerol teichoic acid (n=45), linked, unsubstituted  (cytosol)
   Genes: EGBHEG_07350

7. UDP-N-acetyl-D-glucosamine:undecaprenyl-phosphate N-acetyl-D-glucosamine phosphotransferase, EC 2.7.8.33
   UDP-N-acetylglucosamine + Undecaprenylphosphate <-> UMP + Undecaprenyl diphospho N-acetyl-glucosamine  (cytosol)
   Genes: EGBHEG_20505

8. Teichoic acid (glucose substituted) export, EC 7.5.2.4, 3.6.3.40
   Peptidoglycan polymer (n-1 subunits) + Prenol-45n teichoic acid-glucose substituted <-> H+ + Undecaprenylphosphate + glycerol teichoic acid (n=45), linked, glucose substituted  (cytosol)
   Genes: EGBHEG_07350

9. Teichoic acid (D-alanine substituted) export, EC 7.5.2.4, 3.6.3.40
   Peptidoglycan polymer (n-1 subunits) + Prenol-45n teichoic acid-alanine substituted <-> H+ + Undecaprenylphosphate + glycerol teichoic acid (n=45), linked, D-ala substituted  (cytosol)
   Genes: EGBHEG_07350